# Cardiolipin Biosynthesis CL(18:2(9Z,12Z)/18:4(6Z,9Z,12Z,15Z)/22:6(4Z,7Z,10Z,13Z,16Z,19Z)/18:0) (SMP0217908)

Organism: Homo sapiens
Category: Metabolite Pathway / Metabolic

## Summary
Cardiolipin (CL) is an important component of the inner mitochondrial membrane where it constitutes about 20% of the total lipid composition. It is essential for the optimal function of numerous enzymes that are involved in mitochondrial energy metabolism (Wikipedia). Cardiolipin biosynthesis occurs mainly in the mitochondria, but there also exists an alternative synthesis route for CDP-diacylglycerol that takes place in the endoplasmic reticulum. This second route may supplement this pathway. All membrane-localized enzymes are coloured dark green in the image. First, dihydroxyacetone phosphate (or glycerone phosphate) from glycolysis is used by the cytosolic enzyme glycerol-3-phosphate dehydrogenase [NAD(+)] to synthesize sn-glycerol 3-phosphate. Second, the mitochondrial outer membrane enzyme glycerol-3-phosphate acyltransferase esterifies an acyl-group to the sn-1 position of sn-glycerol 3-phosphate to form 1-acyl-sn-glycerol 3-phosphate (lysophosphatidic acid or LPA). Third, the enzyme 1-acyl-sn-glycerol-3-phosphate acyltransferase converts LPA into phosphatidic acid (PA or 1,2-diacyl-sn-glycerol 3-phosphate) by esterifying an acyl-group to the sn-2 position of the glycerol backbone. PA is then transferred to the inner mitochondrial membrane to continue cardiolipin synthesis. Fourth, magnesium-dependent phosphatidate cytidylyltransferase catalyzes the conversion of PA into CDP-diacylglycerol. Fifth, CDP-diacylglycerol--glycerol-3-phosphate 3-phosphatidyltransferase synthesizes phosphatidylglycerophosphate (PGP). Sixth, phosphatidylglycerophosphatase and protein-tyrosine phosphatase dephosphorylates PGP to form phosphatidylglycerol (PG). Last, cardiolipin synthase catalyzes the synthesis of cardiolipin by transferring a phosphatidyl group from a second CDP-diacylglycerol to PG. It requires a divalent metal cation cofactor.

## References
PMID 16678169, PMID 21173190, PMID 22409430, PMID 16460752, PMID 24549054, PMID 7772607, PMID 14702039, PMID 17974005